Nucleotides in an organism or community that the file does not name
Subsystem of SRR9220417.asm1 (Gibbons-Lab/2021_microbiome_course_data), a genome-scale metabolic model of an organism or community that the file does not name. It holds 5 reactions and 2 genes.
The model file names no subsystems; reactions are grouped by the subsystem or pathway that their identifiers have in BiGG, VMH, KEGG or MetaCyc, so a group may be only a fragment of its pathway.

- DAMP + DATP <-> 2 DADP in the cytosol. Adenylate kinase (d form), encoded by k141_7_13.
- CMP + CTP <-> 2 CDP in the cytosol. Adenylate kinase, encoded by k141_7_13.
- CTP + DCMP <-> CDP + DCDP in the cytosol. Adenylate kinase, encoded by k141_7_13.
- ATP + DIDP; 2'-deoxyinosine-5'-diphosphate(3-) <-> ADP + DITP(4-) in the cytosol. Nucleoside-diphosphate kinase (ATP dIDP) (EC 2.7.4.6), encoded by k141_71_24 or k141_7_13.
- ATP + H+ + Sulfate -> Adenosine 5'-phosphosulfate + Diphosphate in the cytosol. Sulfate adenylyltransferase (EC 2.7.7.4), no gene assigned.

Genes: k141_7_13, k141_71_24